BT (cumbof/muODE): thiamine salvage IV (yeast)
Organism: an organism or community that the file does not name
5 reactions and 7 genes.

- ATP + Toxopyrimidine -> H+ + ADP + 4-Amino-5-phosphomethyl-2-methylpyrimidine in the cytosol. ATP:4-amino-5-hydroxymethyl-2-methylpyrimidine 5-phosphotransferase (EC 2.7.1.49), encoded by CP092641_1_3509. KEGG R03471; MetaNetX MNXR100664.
- H+ + ATP + 4-Amino-5-phosphomethyl-2-methylpyrimidine <-> ADP + 4-Amino-2-methyl-5-diphosphomethylpyrimidine in the cytosol. ATP:4-amino-2-methyl-5-phosphomethylpyrimidine phosphotransferase (EC 2.7.4.7), encoded by CP092641_1_3509. KEGG R04509; MetaNetX MNXR103045.
- 4-Methyl-5--2-phosphoethyl-thiazole + 4-Amino-2-methyl-5-diphosphomethylpyrimidine -> PPi + Thiamine phosphate in the cytosol. 2-methyl-4-amino-5-hydroxymethylpyrimidine-diphosphate:4-methyl-5-(2-phosphoethyl)-thiazole 2-methyl-4-aminopyridine-5-methenyltransferase (EC 2.5.1.3), encoded by CP092641_1_3366. KEGG R03223; MetaNetX MNXR104908.
- H2O + Thiamine phosphate -> Phosphate + Thiamin in the cytosol. thiamin monophosphate phosphohydrolase (EC 3.1.3.2, 3.1.3.1), encoded by CP092641_1_1536 or CP092641_1_2269 or CP092641_1_4621 or CP092641_1_607 or CP092641_1_888. KEGG R02135; MetaNetX MNXR104823.
- H+ + 4-Amino-2-methyl-5-diphosphomethylpyrimidine + 2-(2-Carboxy-4-methylthiazol-5-yl)ethyl phosphate -> CO2 + PPi + Thiamine phosphate in the cytosol. thiamine-phosphate diphosphorylase (EC 2.5.1.3), encoded by CP092641_1_3366.